One subsystem of 908937.9 (emmamglass/PATHGENN), a genome-scale metabolic model of Prevotella dentalis DSM 3688: 6 reactions and 1 gene.
The model file names no subsystems; reactions are grouped by the subsystem or pathway that their identifiers have in BiGG, VMH, KEGG or MetaCyc, so a group may be only a fragment of its pathway.
Identifiers like pdt:Prede_0776 are KEGG genes, often of other species, which seem to stand in for this genome's matching genes.

- 2-(2'-Methylthio)ethylmalate <-> 3-(2'-Methylthio)ethylmalate in the cytosol. 2-(2'-methylthio)ethylmalate hydroxymutase (EC 5.4.4.-), encoded by pdt:Prede_0776.
- 2-(7'-Methylthio)heptylmalate <-> 3-(7'-Methylthio)heptylmalate in the cytosol. 2-(3'-methylthio)heptylmalate hydroxymutase (EC 5.4.4.-), encoded by pdt:Prede_0776.
- 2-(4'-Methylthio)butylmalate <-> 3-(4'-Methylthio)butylmalate in the cytosol. 2-(3'-methylthio)butylmalate hydroxymutase (EC 5.4.4.-), encoded by pdt:Prede_0776.
- 2-(5'-Methylthio)pentylmalate <-> 3-(5'-Methylthio)pentylmalate in the cytosol. 2-(3'-methylthio)pentylmalate hydroxymutase (EC 5.4.4.-), encoded by pdt:Prede_0776.
- 2-(6'-Methylthio)hexylmalate <-> 3-(6'-Methylthio)hexylmalate in the cytosol. 2-(3'-methylthio)hexylmalate hydroxymutase (EC 5.4.4.-), encoded by pdt:Prede_0776.
- 2-(3'-Methylthio)propylmalate <-> 3-(3'-Methylthio)propylmalate in the cytosol. 2-(3'-methylthio)propylmalate hydroxymutase (EC 5.4.4.-), encoded by pdt:Prede_0776.

Subsystem: Glucosinolate biosynthesis